Histidine metabolism - Bifidobacterium animalis subsp. lactis V9
KEGG pathway blv00340
Organism: Bifidobacterium animalis subsp. lactis V9 (Prokaryotes > Bacteria > Actinomycetota > Bifidobacterium)
Projected from a reference pathway through KEGG orthologs, so not all of it need apply to this organism.
Class: Metabolism > Amino acid metabolism

Histidine biosynthesis, PRPP => histidine (module M00026, partly present)
1) 5-Phospho-alpha-D-ribose 1-diphosphate <=> 1-(5-Phospho-D-ribosyl)-ATP. 1-(5-Phospho-D-ribosyl)-ATP + Diphosphate <=> ATP + 5-Phospho-alpha-D-ribose 1-diphosphate (R01071, EC 2.4.2.17). Catalysed by ATP phosphoribosyltransferase: hisG (BalV_0765).
2) 1-(5-Phospho-D-ribosyl)-ATP => Phosphoribosyl-AMP. 1-(5-Phospho-D-ribosyl)-ATP + H2O <=> Phosphoribosyl-AMP + Diphosphate (R04035, EC 3.6.1.31). Catalysed by phosphoribosyl-ATP pyrophosphohydrolase: hisE (BalV_0764).
3) Phosphoribosyl-AMP => 5-(5-Phospho-D-ribosylaminoformimino)-1-(5-phosphoribosyl)-imidazole-4-carboxamide. Phosphoribosyl-AMP + H2O <=> 5-(5-Phospho-D-ribosylaminoformimino)-1-(5-phosphoribosyl)-imidazole-4-carboxamide (R04037, EC 3.5.4.19). Catalysed by phosphoribosyl-AMP cyclohydrolase: hisI (BalV_0755).
4) 5-(5-Phospho-D-ribosylaminoformimino)-1-(5-phosphoribosyl)-imidazole-4-carboxamide <=> N-(5'-Phospho-D-1'-ribulosylformimino)-5-amino-1-(5''-phospho-D-ribosyl)-4-imidazolecarboxamide (R04640, EC 5.3.1.16). Catalysed by phosphoribosyl isomerase A: BalV_1184.
5) N-(5'-Phospho-D-1'-ribulosylformimino)-5-amino-1-(5''-phospho-D-ribosyl)-4-imidazolecarboxamide => D-erythro-1-(Imidazol-4-yl)glycerol 3-phosphate. N-(5'-Phospho-D-1'-ribulosylformimino)-5-amino-1-(5''-phospho-D-ribosyl)-4-imidazolecarboxamide + L-Glutamine <=> D-erythro-1-(Imidazol-4-yl)glycerol 3-phosphate + 1-(5'-Phosphoribosyl)-5-amino-4-imidazolecarboxamide + L-Glutamate (R04558, EC 4.3.2.10). Catalysed by imidazole glycerol-phosphate synthase subunit HisF: BalV_0754; imidazole glycerol-phosphate synthase subunit HisH: hisH (BalV_1185).
6) D-erythro-1-(Imidazol-4-yl)glycerol 3-phosphate => 3-(Imidazol-4-yl)-2-oxopropyl phosphate. D-erythro-1-(Imidazol-4-yl)glycerol 3-phosphate <=> 3-(Imidazol-4-yl)-2-oxopropyl phosphate + H2O (R03457, EC 4.2.1.19). Catalysed by imidazoleglycerol-phosphate dehydratase: BalV_1187.
7) 3-(Imidazol-4-yl)-2-oxopropyl phosphate <=> L-Histidinol phosphate. L-Histidinol phosphate + 2-Oxoglutarate <=> 3-(Imidazol-4-yl)-2-oxopropyl phosphate + L-Glutamate (R03243, EC 2.6.1.9). Catalysed by histidinol-phosphate aminotransferase: BalV_1188.
8) L-Histidinol phosphate => L-Histidinol. Reaction R03013. No gene is listed for this step.
9) L-Histidinol => L-Histidinal. L-Histidinol + NAD+ <=> L-Histidinal + NADH + H+ (R03012, EC 1.1.1.23). Catalysed by histidinol dehydrogenase: hisD (BalV_1189).
10) L-Histidinal => L-Histidine. L-Histidinal + H2O + NAD+ <=> L-Histidine + NADH + H+ (R01163, EC 1.1.1.23). Catalysed by histidinol dehydrogenase: hisD.

Further reactions
- L-Glutamate + L-Cysteine => gamma-L-Glutamyl-L-cysteine. ATP + L-Glutamate + L-Cysteine <=> ADP + Orthophosphate + gamma-L-Glutamyl-L-cysteine (R00894, EC 6.3.2.2). Catalysed by glutamate---cysteine ligase: BalV_1267.
- gamma-L-Glutamyl-S-(hercyn-2-yl)-L-cysteine S-oxide => S-(Hercyn-2-yl)-L-cysteine S-oxide. gamma-L-Glutamyl-S-(hercyn-2-yl)-L-cysteine S-oxide + H2O <=> S-(Hercyn-2-yl)-L-cysteine S-oxide + L-Glutamate (R11021, EC 3.5.1.118). Catalysed by gamma-glutamyl hercynylcysteine S-oxide hydrolase: BalV_1483.
